Phenylalanine metabolism in an organism or community that the file does not name
Subsystem of Model Exported from COBRA Toolbox (Rimmi-K/chkn26), a genome-scale metabolic model of an organism or community that the file does not name. It holds 7 reactions and 10 genes.
The model file names no subsystems; reactions are grouped by the subsystem or pathway that their identifiers have in BiGG, VMH, KEGG or MetaCyc, so a group may be only a fragment of its pathway.

1. Phenylpyruvate Keto-Enol-Isomerase, EC 5.3.2.1
   H+ + keto-phenylpyruvate → 2-Hydroxy-3-Phenylpropenoate  (cytosol)
   Genes: G_100857237

2. L-Phenylalanine carboxy-lyase, EC 4.1.1.28
   H+ + L-phenylalanine → CO2 + 2-phenylethanaminium  (cytosol)
   Genes: G_420947

3. Phenethylamine oxidase, EC 1.4.3.6, 1.4.3.21
   H2O + O2 + 2-phenylethanaminium → Hydrogen peroxide + Ammonium + Phenylacetaldehyde  (cytosol)
   Genes: G_420015 or G_418561 or G_418563

4. Phenylacetaldehyde:NAD+ oxidoreductase Phenylalanine metabolism / Styrene degradation EC:1.2.1.5 EC:1.2.1.39
   H2O + NAD+ + Phenylacetaldehyde → 2 H+ + NADH + phenylacetate  (cytosol)
   Genes: (G_428812 and G_428813) or G_395389

5. Aldehyde:NADP+ oxidoreductase Phenylalanine metabolism EC:1.2.1.5
   H2O + NADP+ + Phenylacetaldehyde ⇌ 2 H+ + NADPH + phenylacetate  (cytosol)
   Genes: (G_428812 and G_428813) or G_395389

6. phenylalanine transaminase (m), EC 2.6.1.5, 2.6.1.1
   2-Oxoglutarate + L-phenylalanine ⇌ L-glutamate(1-) + keto-phenylpyruvate  (mitochondria)
   Genes: G_415884 or G_396533

7. Aldehyde:NADP+ oxidoreductase Phenylalanine metabolism EC:1.2.1.5
   H2O + NADP+ + phenylacetaldehyde → 2 H+ + NADPH + phenylacetate  (nucleus)
   Genes: (G_428812 and G_428813) or G_395389

Genes: G_100857237, G_420947, G_415884, G_396533, G_420015, G_418561, G_418563, G_428812, G_428813, G_395389